A KEGG organism pathway
Organism: Klebsiella variicola 342 (Prokaryotes > Bacteria > Enterobacteria > Klebsiella)
Derived from the reference map by orthology, which does not show that the pathway is active here.

Reaction sequence 1 (genes listed for only part of it):
Step 1: L-Glutamate => 4-Aminobutanoate. Reaction R00261. No gene is listed for this step.
Step 2: 4-Aminobutanoate <=> Succinate semialdehyde. 4-Aminobutanoate + 2-Oxoglutarate <=> Succinate semialdehyde + L-Glutamate (R01648, EC 2.6.1.19). Catalysed by 4-aminobutyrate aminotransferase: KPK_0288; 4-aminobutyrate aminotransferase / (S)-3-amino-2-methylpropionate transaminase / 5-aminovalerate transaminase: gabT (KPK_4477).
Step 3: Succinate semialdehyde => Succinate. Succinate semialdehyde + NAD+ + H2O <=> Succinate + NADH + H+ (R00713, EC 1.2.1.16, 1.2.1.24). Catalysed by succinate-semialdehyde dehydrogenase / glutarate-semialdehyde dehydrogenase: KPK_4850, gabD (KPK_4476), KPK_3548; succinate-semialdehyde dehydrogenase: KPK_2744. Alternatively: Succinate semialdehyde + NADP+ + H2O <=> Succinate + NADPH + H+ (R00714, EC 1.2.1.16, 1.2.1.79). Catalysed by succinate-semialdehyde dehydrogenase / glutarate-semialdehyde dehydrogenase: KPK_4850, gabD, KPK_3548; succinate-semialdehyde dehydrogenase: KPK_2744.

Further reactions:
  L-Glutamate <=> Ammonia + 2-Oxoglutarate. L-Glutamate + NAD+ + H2O <=> 2-Oxoglutarate + Ammonia + NADH + H+ (R00243, EC 1.4.1.3). Catalysed by glutamate dehydrogenase (NAD(P)+): KPK_2969.
  L-Glutamate <=> Ammonia + 2-Oxoglutarate. L-Glutamate + NADP+ + H2O <=> 2-Oxoglutarate + Ammonia + NADPH + H+ (R00248, EC 1.4.1.13, 1.4.1.3, 1.4.1.4). Catalysed by glutamate dehydrogenase (NAD(P)+): KPK_2969; glutamate dehydrogenase (NADP+): gdhA (KPK_3234); glutamate synthase (NADPH) large chain: gltB (KPK_0497); glutamate synthase (NADPH) small chain: gltD (KPK_0496).
  L-Glutamine + 2-Oxoglutarate => L-Glutamate. 2 L-Glutamate + NADP+ <=> L-Glutamine + 2-Oxoglutarate + NADPH + H+ (R00114, EC 1.4.1.13). Catalysed by glutamate synthase (NADPH) large chain: gltB; glutamate synthase (NADPH) small chain: gltD.
  L-Glutamate => L-Glutamine. ATP + L-Glutamate + Ammonia <=> ADP + Orthophosphate + L-Glutamine (R00253, EC 6.3.1.2). Catalysed by glutamine synthetase: glnA (KPK_5504).
  L-Glutamine => Ammonia + L-Glutamate. L-Glutamine + H2O <=> L-Glutamate + Ammonia (R00256, EC 3.5.1.2, 6.3.5.5). Catalysed by glutaminase: KPK_2743; carbamoyl-phosphate synthase large subunit: carB (KPK_4707); carbamoyl-phosphate synthase small subunit: carA (KPK_4708).
  L-Glutamine => Carbamoyl phosphate. 2 ATP + L-Glutamine + HCO3- + H2O <=> 2 ADP + Orthophosphate + L-Glutamate + Carbamoyl phosphate (R00575, EC 6.3.5.5). Catalysed by carbamoyl-phosphate synthase large subunit: carB; carbamoyl-phosphate synthase small subunit: carA.
  2-Oxoglutaramate => 2-Oxoglutarate. 2-Oxoglutaramate + H2O <=> 2-Oxoglutarate + Ammonia (R00269, EC 3.5.1.3). Catalysed by omega-amidase: KPK_4498.
  L-Glutamine => D-Glucosamine 6-phosphate. L-Glutamine + D-Fructose 6-phosphate <=> L-Glutamate + D-Glucosamine 6-phosphate (R00768, EC 2.6.1.16). Catalysed by glutamine---fructose-6-phosphate transaminase (isomerizing): glmS (KPK_5548).
  L-Glutamine => 5-Phosphoribosylamine. 5-Phosphoribosylamine + Diphosphate + L-Glutamate <=> L-Glutamine + 5-Phospho-alpha-D-ribose 1-diphosphate + H2O (R01072, EC 2.4.2.14). Catalysed by amidophosphoribosyltransferase: purF (KPK_1442).
  (S)-1-Pyrroline-5-carboxylate <=> L-Glutamate. (S)-1-Pyrroline-5-carboxylate + NAD+ + 2 H2O <=> L-Glutamate + NADH + H+ (R00707, EC 1.2.1.88). Catalysed by RHH-type transcriptional regulator, proline utilization regulon repressor / proline dehydrogenase / delta 1-pyrroline-5-carboxylate dehydrogenase: putA (KPK_3517).
  (S)-1-Pyrroline-5-carboxylate <=> L-Glutamate. (S)-1-Pyrroline-5-carboxylate + NADP+ + 2 H2O <=> L-Glutamate + NADPH + H+ (R00708, EC 1.2.1.88). Catalysed by RHH-type transcriptional regulator, proline utilization regulon repressor / proline dehydrogenase / delta 1-pyrroline-5-carboxylate dehydrogenase: putA.
  L-Alanine <=> Pyruvate. L-Alanine + 2-Oxoglutarate <=> Pyruvate + L-Glutamate (R00258, EC 2.6.1.2). Catalysed by alanine-synthesizing transaminase: KPK_1467.
  2-Oxosuccinamate => Oxaloacetate. 2-Oxosuccinamate + H2O <=> Oxaloacetate + Ammonia (R00348, EC 3.5.1.3). Catalysed by omega-amidase: KPK_4498.
  L-Aspartate <=> Oxaloacetate. L-Aspartate + 2-Oxoglutarate <=> Oxaloacetate + L-Glutamate (R00355, EC 2.6.1.1). Catalysed by aspartate aminotransferase: aatB (KPK_1829), aatA (KPK_3294); aspartate aminotransferase: aspC (KPK_3604).
  L-Aspartate => Oxaloacetate. L-Aspartate + H2O + Oxygen <=> Oxaloacetate + Ammonia + Hydrogen peroxide (R00357, EC 1.4.3.16). Catalysed by L-aspartate oxidase: nadB (KPK_1221).
  L-Aspartate => L-Asparagine. ATP + L-Aspartate + Ammonia <=> AMP + Diphosphate + L-Asparagine (R00483, EC 6.3.1.1). Catalysed by aspartate--ammonia ligase: asnA (KPK_5532).
  L-Asparagine => L-Aspartate. L-Asparagine + H2O <=> L-Aspartate + Ammonia (R00485, EC 3.5.1.1). Catalysed by L-asparaginase: ansB (KPK_3321), ansA (KPK_3241); L-asparaginase / beta-aspartyl-peptidase: KPK_3705.
  L-Aspartate => Fumarate. L-Aspartate <=> Fumarate + Ammonia (R00490, EC 4.3.1.1). Catalysed by aspartate ammonia-lyase: aspA (KPK_5142).
  L-Aspartate <=> L-Asparagine. ATP + L-Aspartate + L-Glutamine + H2O <=> AMP + Diphosphate + L-Asparagine + L-Glutamate (R00578, EC 6.3.5.4). Catalysed by asparagine synthase (glutamine-hydrolysing): asnB (KPK_3878).
  L-Aspartate => N6-(1,2-Dicarboxyethyl)-AMP. GTP + IMP + L-Aspartate <=> GDP + Orthophosphate + N6-(1,2-Dicarboxyethyl)-AMP (R01135, EC 6.3.4.4). Catalysed by adenylosuccinate synthase: purA (KPK_5091).
  N6-(1,2-Dicarboxyethyl)-AMP => Fumarate. N6-(1,2-Dicarboxyethyl)-AMP <=> Fumarate + AMP (R01083, EC 4.3.2.2). Catalysed by adenylosuccinate lyase: purB (KPK_3412), KPK_1826.
  L-Aspartate => N-Carbamoyl-L-aspartate. Carbamoyl phosphate + L-Aspartate <=> Orthophosphate + N-Carbamoyl-L-aspartate (R01397, EC 2.1.3.2). Catalysed by aspartate carbamoyltransferase catalytic subunit: pyrB (KPK_5011); aspartate carbamoyltransferase regulatory subunit: pyrI (KPK_5012).
  L-Aspartate => N-(L-Arginino)succinate. ATP + L-Citrulline + L-Aspartate <=> AMP + Diphosphate + N-(L-Arginino)succinate (R01954, EC 6.3.4.5). Catalysed by argininosuccinate synthase: argG (KPK_0542).
  N-(L-Arginino)succinate => Fumarate. N-(L-Arginino)succinate <=> Fumarate + L-Arginine (R01086, EC 4.3.2.1). Catalysed by argininosuccinate lyase: argH (KPK_5432).

This pathway is Alanine, aspartate and glutamate metabolism - Klebsiella variicola 342.
KEGG pathway kpe00250
Class: Metabolism > Amino acid metabolism
